One subsystem of iTpar (maureencarey/paradigm), a genome-scale metabolic model of an organism or community that the file does not name: 4 reactions.
The model file names no subsystems; reactions are grouped by the subsystem or pathway that their identifiers have in BiGG, VMH, KEGG or MetaCyc, so a group may be only a fragment of its pathway.

1. Menauinol oxidase  72 protons
   4 H+ [cytoplasm] + Menaquinol 7 [cytoplasm] + 0.5 O2 [cytoplasm] → H2O [cytoplasm] + 4 H+ [extracellular] + Menaquinone 7 [cytoplasm]

2. Heme O synthase, EC 2.5.1.-
   Farnesyl diphosphate + H2O + Protoheme C34H30FeN4O4 → H+ + Heme O C49H56FeN4O5 + Diphosphate  (cytoplasm)

3. Cytochrome c oxidase  He   2, EC 1.9.3.1
   2 Ferrocytochrome c C42H50FeN8O6S2 [cytoplasm] + 6 H+ [cytoplasm] + 0.5 O2 [cytoplasm] → 2 Ferricytochrome c C42H50FeN8O6S2 [cytoplasm] + H2O [cytoplasm] + 4 H+ [extracellular]

4. Cytochrome c reductase  menaquinol 7 3 protons
   2 Ferricytochrome c C42H50FeN8O6S2 [cytoplasm] + H+ [cytoplasm] + Menaquinol 7 [cytoplasm] → 2 Ferrocytochrome c C42H50FeN8O6S2 [cytoplasm] + 3 H+ [extracellular] + Menaquinone 7 [cytoplasm]

Subsystem: Membrane bioenergetics